One subsystem of AGORA2 Escherichia coli 0 1288, a genome-scale metabolic model of Escherichia coli 0 1288, version 2.01: 21 reactions and 24 genes.

- N2-Acetyl-L-aminoadipyl-delta-phosphate + NADPH -> N2-Acetyl-L-aminoadipate semialdehyde + NADP+ + phosphate in the cytosol. Lysine biosynthesis AAA pathway 2/AcetylCoA to Lysine, encoded by BC06_RS05480 or WP_000799954.1 or WP_001289162.1.
- H2O + Lysopine + NADP+ <-> H+ + L-lysine + NADPH + Pyruvate in the cytosol. N2-(D-1-carboxylethyl)-L-lysine:NADP+ oxidoreductase (L-lysine-forming), encoded by WP_001498842.1 or BC06_RS20505.
- L-lysine <-> (3S)-3,6-Diaminohexanoate in the cytosol. Lysine 2,3-aminomutase (EC 5.4.3.2), encoded by BC06_RS01450.
- H+ + L-lysine -> 1,5-Diaminopentane + CO2 in the cytosol. lysine decarboxylase (EC 4.1.1.18), encoded by (WP_001295380.1 or WP_000978647.1) or BC06_RS01565 or BC06_RS21410.
- 1,5-Diaminopentane + 2-Oxoglutarate -> L-glutamate + H2O + H+ + Piperideine in the cytosol. Cadaverine aminotranferase, no gene assigned.
- 5-Aminopentanoate + 2-Oxoglutarate <-> L-glutamate + 5-Oxopentanoate in the cytosol. 5-aminopentanoate:2-oxoglutarate aminotransferase (EC 2.6.1.48), no gene assigned.
- 2-Oxoglutarate + N-Succinyl-LL-2,6-diaminoheptanedioate <-> L-glutamate + N-Succinyl-2-L-amino-6-oxoheptanedioate in the cytosol. succinyldiaminopimelate transaminase (EC 2.6.1.17), encoded by 1005442.3.3546_8.peg.
- H2O + NAD+ + 5-Oxopentanoate <-> Glutarate + 2 H+ + NADH in the cytosol. glutarate-semialdehyde:NAD+ oxidoreductase (EC 1.2.1.20), no gene assigned.
- ATP + CoA + Glutarate -> ADP + glutaryl-CoA(5-) + phosphate in the cytosol. glutaryl-CoA synthetase (EC 6.2.1.6), no gene assigned.
- 2 H2O + NAD+ + Piperideine -> 5-Aminopentanoate + H+ + NADH in the cytosol. Piperideine dehydrogenase (EC 1.5.1), no gene assigned.
- L-lysine <-> D-lysine in the cytosol. Lysine racemase, encoded by BC06_RS10855 or BC06_RS02960.
- D-lysine <-> 2,5-Diaminohexanoate in the cytosol. D-2,6-Diaminohexanoic acid 5,6-aminomutase, encoded by WP_000045304.1.
- L-Aspartate 4-semialdehyde + Pyruvate <-> 4-hydroxy-tetrahydrodipicolinate + H2O + H+ in the cytosol. 4-hydroxy-tetrahydrodipicolinate synthase, encoded by 1005442.3.2640.peg.
- 4-hydroxy-tetrahydrodipicolinate + H+ + NADH <-> H2O + NAD+ + 2,3,4,5-Tetrahydrodipicolinate in the cytosol. 4-hydroxy-tetrahydrodipicolinate reductase, encoded by 1005442.3.25.peg.
- H2O + Succinyl-CoA + 2,3,4,5-Tetrahydrodipicolinate -> CoA + N-Succinyl-2-L-amino-6-oxoheptanedioate in the cytosol. tetrahydrodipicolinate succinylase (EC 2.3.1.117), encoded by 1005442.3.163.peg.
- H2O + N6-Acetyl-LL-2,6-diaminoheptanedioate <-> LL-2,6-Diaminoheptanedioate + Acetate in the cytosol. N-acetyl-L,L-diaminopimelate deacetylase (EC 3.5.1.47), encoded by 1005442.3.4147_17.peg.
- LL-2,6-Diaminoheptanedioate <-> meso-2,6-Diaminoheptanedioate in the cytosol. diaminopimelate epimerase (EC 5.1.1.7), encoded by WP_001160654.1 or BC06_RS03130.
- meso-2,6-Diaminoheptanedioate + H+ -> CO2 + L-lysine in the cytosol. diaminopimelate decarboxylase (EC 4.1.1.20), encoded by 1005442.3.2290_21.peg or 1005442.3.4162_22.peg.
- S-Adenosyl-L-methionine + Peptidyl-L-lysine -> Protein N6-Methyl-L-Lysine + S-Adenosyl-L-homocysteine in the cytosol. HMR 6975 (EC 2.1.1.43), encoded by BC06_RS11360.
- Protein N6-Methyl-L-Lysine + S-Adenosyl-L-methionine -> Protein N6,N6-dimethyl-L-lysine + S-Adenosyl-L-homocysteine in the cytosol. S-Adenosyl-L-Methionine:Cytochrome-C-L-Lysine N6-Methyltransferase (EC 2.1.1.43), encoded by BC06_RS11360.
- H2O + N-Succinyl-LL-2,6-diaminoheptanedioate -> LL-2,6-Diaminoheptanedioate + Succinate in the cytosol. succinyl-diaminopimelate desuccinylase (EC 3.5.1.18), encoded by 1005442.3.2631.peg.

Genes: 1005442.3.25.peg, 1005442.3.2640.peg, BC06_RS05480, WP_000799954.1, WP_001289162.1, WP_001498842.1, BC06_RS20505, WP_000045304.1, 1005442.3.4147_17.peg, 1005442.3.2290_21.peg, 1005442.3.4162_22.peg, WP_001160654.1, BC06_RS03130, BC06_RS11360, BC06_RS01450, WP_001295380.1, WP_000978647.1, BC06_RS01565, BC06_RS21410, BC06_RS10855, BC06_RS02960, 1005442.3.2631.peg, 1005442.3.3546_8.peg, 1005442.3.163.peg

Subsystem: Lysine metabolism